AGORA2 Streptococcus mutans 5SM3: Pentose and glucuronate interconversions
Organism: Streptococcus mutans 5SM3
11 reactions and 13 genes.

1. L-arabinitol:NADP oxidoreductase (ABTOXy), EC 1.1.1.21
   L-arabinitol + NADP+ <=> L-arabinose + H+ + NADPH  (cytosol)
   Genes: SMU50_RS08265

2. L-arabinose isomerase (ARAI), EC 5.3.1.4
   L-arabinose <=> L-Ribulose  (cytosol)
   Genes: WP_002270695.1 or SMU50_RS01675

3. D ribose aldose ketose isomerase (DRIBI)
   D-ribose <=> D-ribulose  (cytosol)
   Genes: SMU50_RS07005

4. GDP-L-galactose phosphorylase (GDPGALP)
   phosphate + GDP-L-galactose <=> D-galactopyranose 1-phosphate + GDP + H+  (cytosol)
   Genes: WP_002279346.1

5. D-Galactono-1,4-lactone hydroxyacylhydrolase (GLHAH)
   gamma-D-Galactonolactone + H2O <=> D-Galactonate + H+  (cytosol)
   Genes: WP_002278944.1

6. ATP:D-galacturonate 1-phosphotransferase (GLRNTPT)
   ATP + D-Galacturonate <=> ADP + D-Galacturonate 1-phosphate  (cytosol)
   Genes: WP_002262709.1

7. glucuronate isomerase (D-glucuronate) (GUI1), EC 5.3.1.12
   D-glucuronate <=> D-Fructuronate  (cytosol)
   Genes: WP_002279557.1

8. glucuronate isomerase (D-galacturonate) (GUI2), EC 5.3.1.12
   D-Galacturonate <=> D-Tagaturonate  (cytosol)
   Genes: WP_002279557.1

9. L-ribulose-5-phosphate 3-epimerase (RB5PE), EC 5.1.3.22, 5.-.-.-
   L-Ribulose 5-phosphate <=> L-Xylulose 5-phosphate  (cytosol)
   Genes: 857142.3.4_38.peg

10. L-ribulose-phosphate 4-epimerase (RBP4E), EC 5.1.3.4
   L-Ribulose 5-phosphate <=> D-xylulose 5-phosphate(2-)  (cytosol)
   Genes: WP_002263996.1 or SMU50_RS00575

11. xylose isomerase (XYLI1), EC 5.3.1.5
   aldehydo-D-xylose <=> D-xylulose  (cytosol)
   Genes: SMU50_RS03065 or I6L88_RS07480 [WP_002266501.1]